Amino Acid Metabolism in an organism or community that the file does not name
Subsystem of T_maritima_iLJ478 (ankueken/network_reduction_by_balanced_complexes), a genome-scale metabolic model of an organism or community that the file does not name. It holds 3 reactions.
The model file names no subsystems; reactions are grouped by the subsystem or pathway that their identifiers have in BiGG, VMH, KEGG or MetaCyc, so a group may be only a fragment of its pathway.

1. Pyridoxal-5-phosphate synthase
   Glyceraldehyde 3-phosphate + L-Glutamine + Alpha-D-Ribose 5-phosphate -> L-Glutamate + H+ + 3 H2O + Phosphate + Pyridoxal 5'-phosphate  (cytosol)

2. Ornithine transacetylase, EC 2.3.1.35
   L-Glutamate + N2-Acetyl-L-ornithine -> N-Acetyl-L-glutamate + Ornithine  (cytosol)

3. Ornithine transacetylase, EC 2.3.1.35
   N-Acetyl-L-glutamate + Ornithine -> L-Glutamate + N2-Acetyl-L-ornithine  (cytosol)